Generated by homology with MetaCyc database (JunGeng/Microbiota-D3): glyoxylate assimilation
Organism: Ruminococcaceae bacterium D16
3 reactions and 4 genes.

- hydrogencarbonate + H+ <=> CO2 + H2O in the system. carbonic anhydrase;carbonate dehydratase;beta-carbonic anhydrase (EC 4.2.1.1), encoded by WP_008982431.1. PMID 2433278.
- acetyl-CoA + a [BCCP dimer]-N6-carboxybiotinyl-L-lysine => malonyl-CoA + a [BCCP dimer]-N6-biotinyl-L-lysine in the system. acetyl-CoA carboxyltransferase;acetyl-CoA carboxylase;acetyl-CoA carboxytransferase;acetyl/propionyl-coa carboxylase alpha chain;Biotin carboxylase;acetyl CoA carboxytransferase (EC 2.1.3.15), encoded by WP_040648766.1 or WP_040648769.1.
- ATP + hydrogencarbonate + a [BCCP dimer]-N6-biotinyl-L-lysine => ADP + H+ + phosphate + a [BCCP dimer]-N6-carboxybiotinyl-L-lysine in the system. biotin carboxylase;Biotin carboxylase (EC 6.3.4.14), encoded by WP_008979943.1.